Cardiolipin Biosynthesis CL(12:0/14:1(9Z)/18:1(9Z)/28:0) (PW006745)

Organism: Saccharomyces cerevisiae S288C
Source: YMDB

Proteins:
Probable 1-acyl-sn-glycerol-3-phosphate acyltransferase (SLC1, YDL052C, P33333); Glycerol-3-phosphate O-acyltransferase 1 (GPT1, YBL011W, P32784); Glycerol-3-phosphate O-acyltransferase 2 (GPT2, YKR067W, P36148); Lysophospholipid acyltransferase (ALE1, YOR175C, Q08548); CDP-diacylglycerol--glycerol-3-phosphate 3-phosphatidyltransferase (PGS1, YCL004W, P25578); Phosphatidate cytidylyltransferase (CDS1, YBR029C, P38221); Cardiolipin synthase (CRD1, YDL142C, Q07560); Lipase 5 (TGL5, YOR081C, Q12043); Lipase 4 (TGL4, YKR089C, P36165); Phosphatidylglycerophosphatase GEP4, mitochondrial (GEP4, YHR100C, P38812); Taz1p (N1NWI7); Cld1p (N1P9W4); Mitochondrial distribution and morphology protein 35 (MDM35, YKL053C-A, O60200); Mitochondrial distribution and morphology protein 10 (MDM10, YAL010C, P18409); Maintenance of mitochondrial morphology protein 1 (MMM1, YLL006W, P41800); Mitochondrial distribution and morphology protein 34 (MDM34, YGL219C, P53083); Phosphatidate cytidylyltransferase, mitochondrial (TAM41, YGR046W, P53230); Protein UPS1, mitochondrial (UPS1, YLR193C, Q05776); Lysophosphatidic acid:oleoyl-CoA acyltransferase 1 (LOA1, YPR139C, Q06508); Mitochondrial distribution and morphology protein 12 (MDM12, YOL009C, Q92328)

Metabolites:
Coenzyme A; Glycerol 3-phosphate; Pyrophosphate; LPA(16:0/0:0); Cytidine triphosphate; Palmityl-CoA; Dihydroxyacetone phosphate; Cytidine monophosphate; NADPH; NADP; hexadec-2-enoyl-CoA; palmitoyl-CoA; hydron; water; phosphate; PA(16:0/16:1(9Z)); CL(12:0/14:1(9Z)/18:1(9Z)/28:0); 1-MLCL(0:0/12:0/14:1(9Z)/18:1(9Z)); 2-MLCL(12:0/14:1(9Z)/18:1(9Z)/0:0); CDP-DG(12:0/14:1(9Z)); CDP-DG(18:1(9Z)/28:0); PA(12:0/14:1(9Z)); PGP(16:0/16:0); PG(16:0/16:0); Glycerone phosphate

Reactions of these enzymes among the pathway's metabolites:
1. PA(12:0/14:1(9Z)) + Hydrogen Ion + Cytidine triphosphate => Pyrophosphate + CDP-DG(12:0/14:1(9Z)); enzyme: Phosphatidate cytidylyltransferase (CDS1), Phosphatidate cytidylyltransferase, mitochondrial (TAM41)
2. CDP-DG(12:0/14:1(9Z)) + Glycerol 3-phosphate => PGP(16:0/16:0) + Hydrogen Ion + Cytidine monophosphate; enzyme: CDP-diacylglycerol--glycerol-3-phosphate 3-phosphatidyltransferase (PGS1)
3. PGP(16:0/16:0) + water => phosphate + PG(16:0/16:0); enzyme: Phosphatidylglycerophosphatase GEP4, mitochondrial (GEP4)
4. PG(16:0/16:0) + CDP-DG(18:1(9Z)/28:0) => Cytidine monophosphate + Hydrogen Ion + CL(12:0/14:1(9Z)/18:1(9Z)/28:0); enzyme: Cardiolipin synthase (CRD1)
5. CL(12:0/14:1(9Z)/18:1(9Z)/28:0) => 1-MLCL(0:0/12:0/14:1(9Z)/18:1(9Z)); enzyme: Cld1p (N1P9W4)
6. 2-MLCL(12:0/14:1(9Z)/18:1(9Z)/0:0) => CL(12:0/14:1(9Z)/18:1(9Z)/28:0); enzyme: Taz1p (N1NWI7)